One subsystem of Agrobacterium tumefaciens str. C58 (ModelSEED/ProjectNotebooks), a genome-scale metabolic model of Agrobacterium fabrum str. C58: 3 reactions and 1 gene.
The model file names no subsystems; reactions are grouped by the subsystem or pathway that their identifiers have in BiGG, VMH, KEGG or MetaCyc, so a group may be only a fragment of its pathway.

1. Geranylgeranyl-diphosphate:geranylgeranyl-diphosphate, EC 2.5.1.32, 2.5.1.99
   2 Geranylgeranyl diphosphate -> PPi + Prephytoene diphosphate  (cytosol)
   Genes: peg_2611

2. prephytoene diphosphate:geranylgeranyl-diphosphate, EC 2.5.1.32
   Prephytoene diphosphate -> PPi + 15-cis-Phytoene  (cytosol)
   Genes: peg_2611

3. prephytoene diphosphate:geranylgeranyl-diphosphate, EC 2.5.1.32
   Prephytoene diphosphate -> PPi + Phytoene  (cytosol)
   Genes: peg_2611

Subsystem: Carotenoid biosynthesis